Valine, leucine and isoleucine degradation in an organism or community that the file does not name
Subsystem of SRR9222033.asm1 (Gibbons-Lab/2021_microbiome_course_data), a genome-scale metabolic model of an organism or community that the file does not name. It holds 9 reactions and 8 genes.
The model file names no subsystems; reactions are grouped by the subsystem or pathway that their identifiers have in BiGG, VMH, KEGG or MetaCyc, so a group may be only a fragment of its pathway.

1. 3-hydroxyacyl-CoA dehydratase (3-hydroxyisobutyryl-CoA) (mitochondria), EC 4.2.1.17
   2-Methylprop-2-enoyl-CoA + H2O → (S)-3-Hydroxyisobutyryl-CoA  (cytosol)
   Genes: k141_171_117 or k141_171_616

2. 2 Methylprop 2 enoyl CoA  2 Methylbut 2 enoyl CoA, EC 4.2.1.17
   Trans-2-Methylbut-2-enoyl-CoA + H2O → (S)-3-Hydroxy-2-methylbutyryl-CoA  (cytosol)
   Genes: k141_171_117 or k141_171_616

3. 3 hydroxyacyl CoA dehydrogenase  2 Methylacetoacetyl CoA, EC 1.1.1.178, 1.1.1.35
   (S)-3-Hydroxy-2-methylbutyryl-CoA + Nicotinamide adenine dinucleotide ⇌ 2-Methyl-3-acetoacetyl-CoA + H+ + Nicotinamide adenine dinucleotide - reduced  (cytosol)
   Genes: k141_156_123 or k141_171_117 or k141_65_6

4. 2-Methylacetyl-CoA thiolase, EC 2.3.1.16, 2.3.1.9
   2-Methyl-3-acetoacetyl-CoA + Coenzyme A → Acetyl-CoA + Propanoyl-CoA  (cytosol)
   Genes: k141_156_250

5. Methylcrotonoyl-CoA carboxylase, EC 6.4.1.4
   3-Methylbut-2-enoyl-CoA + ATP + Bicarbonate → 3-Methylglutaconyl-CoA + ADP + H+ + Phosphate  (cytosol)
   Genes: k141_102_32

6. Methylglutaconyl-CoA hydratase, EC 4.2.1.18
   3-Methylglutaconyl-CoA + H2O ⇌ Hydroxymethylglutaryl CoA  (cytosol)

7. 2-oxoisovalerate dehydrogenase (acylating; 4-methyl-2-oxopentaoate), EC 1.2.1.25
   4-Methyl-2-oxopentanoate + Coenzyme A + Nicotinamide adenine dinucleotide ⇌ CO2 + Isovaleryl-CoA + Nicotinamide adenine dinucleotide - reduced  (cytosol)
   Genes: k141_173_32 or k141_179_54

8. 2-oxoisovalerate dehydrogenase (acylating; 3-methyl-2-oxobutanoate), EC 1.2.1.25
   3-Methyl-2-oxobutanoate + Coenzyme A + Nicotinamide adenine dinucleotide → CO2 + Isobutyryl-CoA + Nicotinamide adenine dinucleotide - reduced  (cytosol)
   Genes: k141_173_32 or k141_179_54

9. 2-oxoisovalerate dehydrogenase (acylating; 3-methyl-2-oxopentanoate), EC 1.2.1.25
   (S)-3-Methyl-2-oxopentanoate + Coenzyme A + Nicotinamide adenine dinucleotide → 2-Methylbutanoyl-CoA + CO2 + Nicotinamide adenine dinucleotide - reduced  (cytosol)
   Genes: k141_173_32 or k141_179_54